One subsystem of AGORA2 Helicobacter pylori GAM119Bi, a genome-scale metabolic model of Helicobacter pylori GAM119Bi, version 2.01: 36 reactions and 26 genes.
Reactions are grouped by the subsystem they have in other AGORA2 strains.

- CMP + 2 H+ + Plasmenylethanolamine <=> 1-Alkenyl-2-acylglycerol + CDP-ethanolamine(1-) in the cytoplasm. R07384, encoded by WP_000967096.1 or HMPREF1400_RS03570.
- Ethanolamine => Acetaldehyde + Ammonium in the cytoplasm. Ethanolamine ammonia-lyase (EC 4.3.1.7), encoded by HMPREF1400_RS10455 or WP_001932528.1.
- Acetyl-CoA + D-Glucosamine 1-phosphate => N-Acetyl-D-glucosamine 1-phosphate + CoA + H+ in the cytoplasm. glucosamine-1-phosphate N-acetyltransferase (EC 2.3.1.157), encoded by 1159028.3.1018_5_4.peg.
- ATP + Ammonium + Undecaprenyl-diphospho-N-acetylmuramoyl-(N-acetylglucosamine)-L-alanyl-D-glutamyl-L-lysyl-D-alanyl-D-alanine => ADP + H+ + phosphate + Undecaprenyl-diphospho-N-acetylmuramoyl-(N-acetylglucosamine)-L-alanyl-D-glutaminyl-L-lysyl-D-alanyl-D-alanine in the cytoplasm. glutamine synthetase (uaaAgld) (EC 6.3.1.2), encoded by HMPREF1400_RS03655.
- Glycerol 3-phosphate + fa6coa,Iso-C16:0 CoA Isohexadecanoyl-CoA <=> 1-hexadecanoyl-sn-glycerol 3-phosphate + CoA in the cytoplasm. Hexadecanoyl(palmitoyl)-glycerol-3-phosphate O-acyltransferase, encoded by WP_025450640.1 or (HMPREF1400_RS04415 and HMPREF1400_RS03155).
- D-Glucosamine 1-phosphate <=> D-Glucosamine 6-phosphate in the cytoplasm. phosphoglucosamine mutase (EC 5.4.2.10), encoded by 1159028.3.1589_3.peg or 1159028.3.305_3.peg.
- Glycerol 3-phosphate + Stearoyl-CoA (n-C18:0CoA) => 1-octadecanoyl-sn-glycerol 3-phosphate + CoA in the cytoplasm. Stearoyl-glycerol-3-phosphate O-acyltransferase, encoded by WP_025450640.1 or (HMPREF1400_RS03155 and HMPREF1400_RS04415).
- Glycerol 3-phosphate + Tetradecanoyl-CoA (n-C14:0CoA) <=> 1-tetradecanoyl-sn-glycerol 3-phosphate + CoA in the cytoplasm. Tetradecanoyl-CoA(myristoyl)-glycerol-3-phosphate O-acyltransferase, encoded by WP_025450640.1 or (HMPREF1400_RS04415 and HMPREF1400_RS03155).
- dTDP-4-dehydro-6-deoxy-alpha-D-glucose(2-) => dTDP-4-dehydro-6-deoxy-L-mannose(2-) in the cytoplasm. DTDP-4-Dehydrorhamnose 3, 5-Epimerase (EC 5.1.3.13), no gene assigned.
- Myristoyllipoteichoic acid (n=24), linked, unsubstituted + 24 UDP-N-acetyl-alpha-D-glucosamine(2-) <=> 24 H+ + Myristoyllipoteichoic acid (n=24), linked, N-acetyl-D-glucosamine + 24 UDP in the cytoplasm. myristoyl-lipoteichoic acid synthesis (n=24), linked, N-acetylglucosamine substituted (EC 2.7.8.-), encoded by HMPREF1400_RS09595.
- Palmitoyllipoteichoic acid (n=24), linked, unsubstituted + 24 UDP-N-acetyl-alpha-D-glucosamine(2-) <=> 24 H+ + Palmitoyllipoteichoic acid (n=24), linked, N-acetyl-D-glucosamine + 24 UDP in the cytoplasm. palmitoyl-lipoteichoic acid synthesis (n=24), linked, N-acetylglucosamine substituted (EC 2.7.8.-), encoded by HMPREF1400_RS09595.
- Stearoyllipoteichoic acid (n=24), linked, unsubstituted + 24 UDP-N-acetyl-alpha-D-glucosamine(2-) <=> 24 H+ + Stearoyllipoteichoic acid (n=24), linked, N-acetyl-D-glucosamine + 24 UDP in the cytoplasm. stearoyl-lipoteichoic acid synthesis (n=24), linked, N-acetylglucosamine substituted (EC 2.7.8.-), encoded by HMPREF1400_RS09595.
- Anteisopentadecanoyllipoteichoic acid (n=24), linked, unsubstituted + 24 UDP-N-acetyl-alpha-D-glucosamine(2-) <=> Anteisopentadecanoyllipoteichoic acid (n=24), linked, N-acetyl-D-glucosamine + 24 H+ + 24 UDP in the cytoplasm. anteisopentadecanoyl-lipoteichoic acid synthesis (n=24), linked, N-acetylglucosamine substituted (EC 2.7.8.-), encoded by HMPREF1400_RS09595.
- Anteisoheptadecanoyllipoteichoic acid (n=24), linked, unsubstituted + 24 UDP-N-acetyl-alpha-D-glucosamine(2-) <=> Anteisoheptadecanoyllipoteichoic acid (n=24), linked, N-acetyl-D-glucosamine + 24 H+ + 24 UDP in the cytoplasm. anteisoheptadecanoyl-lipoteichoic acid synthesis (n=24), linked, N-acetylglucosamine substituted (EC 2.7.8.-), encoded by HMPREF1400_RS09595.
- Isotetradecanoyllipoteichoic acid (n=24), linked, unsubstituted + 24 UDP-N-acetyl-alpha-D-glucosamine(2-) <=> 24 H+ + Isotetradecanoyllipoteichoic acid (n=24), linked, N-acetyl-D-glucosamine + 24 UDP in the cytoplasm. isotetradecanoyl-lipoteichoic acid synthesis (n=24), linked, N-acetylglucosamine substituted (EC 2.7.8.-), encoded by HMPREF1400_RS09595.
- Isopentadecanoyllipoteichoic acid (n=24), linked, unsubstituted + 24 UDP-N-acetyl-alpha-D-glucosamine(2-) <=> 24 H+ + Isopentadecanoyllipoteichoic acid (n=24), linked, N-acetyl-D-glucosamine + 24 UDP in the cytoplasm. isopentadecanoyl-lipoteichoic acid synthesis (n=24), linked, N-acetylglucosamine substituted (EC 2.7.8.-), encoded by HMPREF1400_RS09595.
- Isohexadecanoyllipoteichoic acid (n=24), linked, unsubstituted + 24 UDP-N-acetyl-alpha-D-glucosamine(2-) <=> 24 H+ + Isohexadecanoyllipoteichoic acid (n=24), linked, N-acetyl-D-glucosamine + 24 UDP in the cytoplasm. isohexadecanoyl-lipoteichoic acid synthesis (n=24), linked, N-acetylglucosamine substituted (EC 2.7.8.-), encoded by HMPREF1400_RS09595.
- Isoheptadecanoyllipoteichoic acid (n=24), linked, unsubstituted + 24 UDP-N-acetyl-alpha-D-glucosamine(2-) <=> 24 H+ + Isoheptadecanoyllipoteichoic acid (n=24), linked, N-acetyl-D-glucosamine + 24 UDP in the cytoplasm. isoheptadecanoyl-lipoteichoic acid synthesis (n=24), linked, N-acetylglucosamine substituted (EC 2.7.8.-), encoded by HMPREF1400_RS09595.
- H+ + NADPH + UDP-N-acetyl-3-O-(1-carboxyvinyl)-D-glucosamine => NADP+ + UDP-N-acetylmuramate in the cytoplasm. UDP-N-acetylenolpyruvoylglucosamine reductase (EC 1.1.1.158), encoded by HMPREF1400_RS05660 or WP_001936907.1.
- L-alanine + ATP + UDP-N-acetylmuramate => ADP + H+ + phosphate + UDP-N-acetylmuramoyl-L-alanine in the cytoplasm. UDP-N-acetylmuramoyl-L-alanine synthetase (EC 6.3.2.8), encoded by HMPREF1400_RS07005 or WP_001937503.1.
- ATP + D-Glutamate + UDP-N-acetylmuramoyl-L-alanine => ADP + H+ + phosphate + UDP-N-acetylmuramoyl-L-alanyl-D-glutamate in the cytoplasm. UDP-N-acetylmuramoyl-L-alanyl-D-glutamate synthetase (EC 6.3.2.9), encoded by HMPREF1400_RS03575 or WP_001936555.1.
- ATP + L-lysine + UDP-N-acetylmuramoyl-L-alanyl-D-glutamate <=> ADP + H+ + phosphate + UDP-N-acetylmuramoyl-L-alanyl-alpha-D-glutamyl-L-lysine in the cytoplasm. UDP-N-acetylmuramoyl-L-alanyl-D-glutamate:L-lysine ligase, encoded by WP_001936441.1 or HMPREF1400_RS02880.
- meso-2,6-Diaminoheptanedioate + ATP + UDP-N-acetylmuramoyl-L-alanyl-D-glutamate => ADP + H+ + phosphate + UDP-N-acetylmuramoyl-L-alanyl-D-gamma-glutamyl-meso-2,6-diaminopimelate in the cytoplasm. UDP-N-acetylmuramoyl-L-alanyl-D-glutamyl-meso-2,6-diaminopimelate synthetase (EC 6.3.2.13), encoded by HMPREF1400_RS04335.
- D-Alanyl-D-alanine + ATP + UDP-N-acetylmuramoyl-L-alanyl-D-gamma-glutamyl-meso-2,6-diaminopimelate => ADP + H+ + phosphate + UDP-N-acetylmuramoyl-L-alanyl-D-glutamyl-meso-2,6-diaminopimeloyl-D-alanyl-D-alanine in the cytoplasm. UDP-N-acetylmuramoyl-L-alanyl-D-glutamyl-meso-2,6-diaminopimeloyl-D-alanyl-D-alanine synthetase (EC 6.3.2.15), no gene assigned.
- Undecaprenyl phosphate + UDP-N-acetylmuramoyl-L-alanyl-D-glutamyl-meso-2,6-diaminopimeloyl-D-alanyl-D-alanine => Undecaprenyl-diphospho-N-acetylmuramoyl-L-alanyl-D-glutamyl-meso-2,6-diaminopimeloyl-D-alanyl-D-alanine + UMP in the cytoplasm. phospho-N-acetylmuramoyl-pentapeptide-transferase (meso-2,6-diaminopimelate) (EC 2.7.8.13), encoded by HMPREF1400_RS03570 or WP_000967096.1.
- UDP-N-acetyl-alpha-D-glucosamine(2-) + Undecaprenyl-diphospho-N-acetylmuramoyl-L-alanyl-D-glutamyl-meso-2,6-diaminopimeloyl-D-alanyl-D-alanine => H+ + Undecaprenyl-diphospho-N-acetylmuramoyl-(N-acetylglucosamine)-L-ala-D-glu-meso-2,6-diaminopimeloyl-D-ala-D-ala + UDP in the cytoplasm. UDP-N-acetylglucosamine-N-acetylmuramyl-(pentapeptide)pyrophosphoryl-undecaprenol N-acetylglucosamine transferase (EC 2.4.1.227), encoded by WP_001937306.1 or HMPREF1400_RS08265.
- ATP + Ammonium + Undecaprenyl-diphospho-N-acetylmuramoyl-(N-acetylglucosamine)-L-ala-D-glu-meso-2,6-diaminopimeloyl-D-ala-D-ala => ADP + H+ + phosphate + Undecaprenyl-diphospho-N-acetylmuramoyl-(N-acetylglucosamine)-L-alanyl-D-glutaminyl-meso-2,6-diaminopimeloyl-D-alanyl-D-alanine in the cytoplasm. glutamine synthetase (uaagmda) (EC 6.3.1.2), encoded by HMPREF1400_RS03655.
- Peptidoglycan polymer (n-1 subunits) + H+ + Undecaprenyl-diphospho-N-acetylmuramoyl-(N-acetylglucosamine)-L-ala-D-glu-meso-2,6-diaminopimeloyl-D-ala-D-ala => Peptidoglycan polymer (n subunits) + CO2 + Undecaprenyl diphosphate in the cytoplasm. Peptidoglycan subunit synthesis, encoded by HMPREF1400_RS07135.
- H2O + Undecaprenyl diphosphate => H+ + phosphate + Undecaprenyl phosphate in the cytoplasm. undecaprenyl-diphosphatase (EC 3.6.1.27), no gene assigned.
- UDP-N-acetyl-alpha-D-glucosamine(2-) + Undecaprenyl phosphate => UMP + Undecaprenyl diphospho N-acetyl-glucosamine in the cytoplasm. UDP-N-acetylglucosamine:undecaprenylphosphate N-acetylglucosamine -1-phosphate transferase (EC 2.7.8.33), encoded by HMPREF1400_RS09595.
- UDP-N-acetylmuramoyl-L-alanyl-gamma-D-glutamyl-L-lysyl-D-alanyl-D-alanine + Undecaprenyl phosphate => Undecaprenyl-diphospho-N-acetylmuramoyl-L-alanyl-gamma-D-glutamyl-L-lysyl-D-alanyl-D-alanine + UMP in the cytoplasm. phospho-N-acetylmuramoyl-pentapeptide-transferase (gamma-glutamate) (EC 2.7.8.13), encoded by WP_000967096.1 or HMPREF1400_RS03570.
- Undecaprenyl-diphospho-N-acetylmuramoyl-L-alanyl-gamma-D-glutamyl-L-lysyl-D-alanyl-D-alanine + UDP-N-acetyl-alpha-D-glucosamine(2-) => H+ + Undecaprenyl-diphospho-N-acetylmuramoyl-(N-acetylglucosamine)-L-alanyl-gamma-D-glutamyl-L-lysyl-D-alanyl-D-alanine + UDP in the cytoplasm. UDP-N-acetylglucosamine-N-acetylmuramyl-(pentapeptide)pyrophosphoryl-undecaprenol N-acetylglucosamine transferase (EC 2.4.1.227), encoded by WP_001937306.1 or HMPREF1400_RS08265.
- ATP + Ammonium + Undecaprenyl-diphospho-N-acetylmuramoyl-(N-acetylglucosamine)-L-alanyl-gamma-D-glutamyl-L-lysyl-D-alanyl-D-alanine => ADP + H+ + phosphate + Undecaprenyl-diphospho-N-acetylmuramoyl-(N-acetylglucosamine)-L-alanyl-D-isoglutaminyl-L-lysyl-D-alanyl-D-alanine in the cytoplasm. glutamine synthetase (uaaGgla) (EC 6.3.1.2), encoded by HMPREF1400_RS03655.
- H+ + NADH + UDP-N-acetyl-3-O-(1-carboxyvinyl)-D-glucosamine => NAD+ + UDP-N-acetylmuramate in the cytoplasm. UDP-N-acetylmuramate:NADP+ oxidoreductase, encoded by WP_001936907.1.
- Farnesyl diphosphate + 8 Isopentenyl diphosphate => 8 Diphosphate + Undecaprenyl diphosphate in the cytoplasm. Undecaprenyl diphosphate synthase (EC 2.5.1.31), encoded by HMPREF1400_RS03900.
- 2-Octaprenyl-6-methoxy-1,4-benzoquinone + S-Adenosyl-L-methionine => 2-Octaprenyl-3-methyl-6-methoxy-1,4-benzoquinone + S-Adenosyl-L-homocysteine + H+ in the cytoplasm. URFGTT (EC 2.1.1.-), encoded by 1159028.3.903_13.peg.

Subsystem: Cell wall biosynthesis